Path2Models BMID000000141323: Pentose and glucuronate interconversions
Organism: Streptococcus pasteurianus (strain ATCC 43144 / JCM 5346 / CDC 1723-81)
11 reactions and 16 genes.
The model assigns no subsystems; reactions are grouped by the KEGG pathway of their KEGG reaction, so a group may be only a fragment of its pathway. Arrows are two-way because the pipeline did not curate directions.

1. D-Ribulose-5-phosphate 3-epimerase (MNXR4653_i), EC 5.1.3.1
   D-xylulose 5-phosphate(2-) ⇌ D-ribulose 5-phosphate(2-)  (intracellular)
   Genes: SGPB_1831 or MetaCyc_GJYA_1901_MONOMER
   KEGG R01529

2. 3-dehydro-L-gulonate-6-phosphate carboxy-lyase (MNXR3177_i), EC 4.1.1.85
   H(+) + 3-dehydro-L-gulonate 6-phosphate ⇌ L-xylulose 5-phosphate(2-) + CO(2)  (intracellular)
   Genes: SGPB_1917 or MetaCyc_GJYA_1989_MONOMER
   KEGG R07125

3. L-ribulose-5-phosphate 3-epimerase (MNXR5347_i), EC 5.-.-.-, 5.1.3.1, 5.1.3.22
   L-xylulose 5-phosphate(2-) ⇌ L-ribulose 5-phosphate(2-)  (intracellular)
   Genes: SGPB_1916 or MetaCyc_GJYA_1988_MONOMER
   KEGG R03244

4. L-ribulose-5-phosphate 4-epimerase (MNXR4588_i), EC 5.1.3.4
   D-xylulose 5-phosphate(2-) ⇌ L-ribulose 5-phosphate(2-)  (intracellular)
   Genes: SGPB_1915 or MetaCyc_GJYA_1987_MONOMER
   KEGG R05850

5. beta-D-glucuronoside glucuronosohydrolase (MNXR59258_i), EC 3.2.1.31
   acceptor beta-D-glucuronoside + H2O ⇌ D-glucopyranuronate + a primary alcohol  (intracellular)
   Genes: SGPB_0962
   KEGG R01478

6. D-glucuronate aldose-ketose-isomerase (MNXR2849_i), EC 5.3.1.12
   D-glucopyranuronate ⇌ D-fructuronate  (intracellular)
   Genes: SGPB_0959
   KEGG R01482

7. UTP:alpha-D-glucose-1-phosphate uridylyltransferase (MNXR37123_i), EC 2.7.7.9
   H(+) + diphosphate(3-) + UDP-D-glucose(2-) ⇌ H(+) + UTP (3-) + alpha-D-glucose 1-phosphate(2-)  (intracellular)
   Genes: SGPB_1885 or MetaCyc_GJYA_1957_MONOMER
   KEGG R00289

8. UDP-glucose:NAD+ 6-oxidoreductase (MNXR24865_i), EC 1.1.1.22
   H2O + UDP-D-glucose(2-) + 2 NAD(+) ⇌ 3 H(+) + 2 NADH(2-) + UDP-alpha-D-glucuronate(3-)  (intracellular)
   Genes: SGPB_0823 or MetaCyc_GJYA_886_MONOMER
   KEGG R00286

9. D-mannonate hydro-lyase (MNXR3617_i), EC 4.2.1.8
   H2O + 2-dehydro-3-deoxy-D-gluconate ⇌ D-mannonate  (intracellular)
   Genes: SGPB_0958 or MetaCyc_GJYA_1025_MONOMER
   KEGG R05606

10. D-Galacturonate aldose-ketose-isomerase (MNXR55612_i), EC 5.3.1.12
   D-Tagaturonate ⇌ alpha-D-galacturonate  (intracellular)
   Genes: SGPB_0959
   KEGG R01983

11. D-altronate hydro-lyase (2-dehydro-3-deoxy-D-gluconate-forming) (MNXR686_i), EC 4.2.1.7
   H2O + 2-dehydro-3-deoxy-D-gluconate ⇌ D-altronate  (intracellular)
   KEGG R01540

Genes: SGPB_1831, MetaCyc_GJYA_1901_MONOMER, SGPB_1917, MetaCyc_GJYA_1989_MONOMER, SGPB_0962, SGPB_1915, MetaCyc_GJYA_1987_MONOMER, SGPB_1916, MetaCyc_GJYA_1988_MONOMER, SGPB_1885, MetaCyc_GJYA_1957_MONOMER, SGPB_0823, MetaCyc_GJYA_886_MONOMER, SGPB_0959, SGPB_0958, MetaCyc_GJYA_1025_MONOMER